lane122s000541_shovill (franciscozorrilla/soil_auxo): Exchange and demand reactions
Organism: an organism or community that the file does not name
213 reactions.

Boundary reactions, cytosol, leaves the system: P-Cresol; S-Adenosyl-4-methylthio-2-oxobutanoate; Heme O C49H56FeN4O5; Lipoate (protein bound); Molybdate; Siroheme.

Boundary reactions, extracellular space, both ways: 1,4-alpha-D-glucan; 2',3'-Cyclic AMP; 2',3'-Cyclic CMP; 2',3'-Cyclic GMP; 2',3'-Cyclic UMP; 2,5-diketo-D-gluconate; 2-Dehydro-D-gluconate; 2 Hydroxymethyl phenol; 2 methylbutyraldehyde; 2-Phosphoglycolate; 3 AMP; 3 CMP; 3-Methylbutanoic acid; 3 UMP; 4-Aminobutanoate; 4-Hydroxy-benzyl alcohol; 4-Hydroxybenzaldehyde; 4-Hydroxybenzoate; 4-Hydroxyphenylacetate; 5-Dehydro-D-gluconate; 5'-deoxyribose; L-alanine-D-glutamate-meso-2,6-diaminoheptanedioate; L-alanine-L-glutamate; L-Cysteate; Acetate; Acetoacetate; Acetaldehyde; N-Acetyl-D-glucosamine; R Acetoin; Beta-Alanine; Ala L asp L; Ala L glu L; D-Alanine; L-Alanine; N-Acetyl-D-glucosamine(anhydrous)N-Acetylmuramic acid; Arbutin; L-Arginine; L-Asparagine; Arsenite; Arsenate; L-Aspartate; Biotin; Butyrate (n-C4:0); Butanesulfonate; Butanesulfonate; Benzoate; Calcium; Cellulose (n=6 repeating units); Cellobiose; Cys Gly; Choline; Choline sulfate; Citrate; Chloride; CO2; Co2+; L-Carnitine; Copper; Cu+; Hydrogen cyanide; L-Cysteine; Cytidine; Deoxyadenosine; Decanoate (n-C10:0); Deoxycytidine; Dextrin; 4,5-dihydroxy-2,3-pentanedione; Deoxyribose; Deoxyuridine; Enterochelin; Ethanolamine; Ethanesulfonate; Ethanesulfonate; Ethanol; Fe2+; Iron (Fe3+); Fe(III)dicitrate; Ferrypyoverdine P putida KT2440 specific; Fe-enterobactin; Folate; Formate; D-Fructose; L-fuculose; Fumarate; Sn-Glycero-3-phosphocholine; Sn-Glycero-3-phosphoethanolamine; Glycerophosphoglycerol; Glycerophosphoserine; D-Galactose; D-Galacturonate; D-Glucosamine; D-Glucose; D Gluconate; D-Glucuronate; L-Glutamine; L-Glutamate; Gly asn L; Gly asp L; Glycine; Gly glu L; Gly pro L C7H12N2O3; Glycine betaine; Glycerol 3-phosphate; Glycerol; Glycolate; Guanosine; Oxidized glutathione; Reduced glutathione; Guanine; Hydrogen; Hydrogen peroxide; H2O; Hydrogen sulfide; H+; Hydroxylamine; Bicarbonate; Hexanesulfonate; L-Histidine; Hydroquinone; Hexanoate (n-C6:0); Hypoxanthine; L-Isoleucine; Myo-Inositol; Isethionic acid; Isethionate; Potassium; D-Lactate; L-Lactate; Lactose; L-Leucine; Lipoate; L-Lysine; L-Malate; Maltose; D-Mannose 1-phosphate; D-Mannose; Melibiose; Methanol; Met L ala L C8H16N2O3S; D-Methionine; L-Methionine; L methionine R oxide; L Methionine S oxide; Magnesium; Manganese; D-Mannitol 1-phosphate; D-Mannitol; Molybdate; Methanesulfonate; Nitrogen.

Boundary reactions, extracellular space, both ways: Nicotinamide; Ammonium; NMN; Nitrite; Nitrate; Nitric oxide; O2; Octadecenoate (n-C18:1); Octanoate (n-C8:0); L Ornithine; Oxalate; Phenylacetaldehyde; Phosphate; Pimelate; (R)-Pantothenate; Propionate (n-C3:0); L-Proline; L-Prolinylglycine; Putrescine; Pyoverdine P putida specific; Pyruvate; D-Ribose; Riboflavin C17H20N4O6; L-Rhamnose; Sulfur; Salmochelin-S4; Salmochelin-S4-Fe-III; Salicin; Selenate; D-Serine; L-Serine; Selenite; Sulfite; Sulfate; Spermidine; Succinate; Sucrose; Sulfoacetate; Sulfoacetate; Taurine; Thiocyanate; Thiamin; L-Threonine; Thymidine; Trimethylamine; Toluene; Trehalose; Thiosulfate; Undecaprenyl diphosphate; Undecaprenyl phosphate; Uracil; Urate; Uridine; L-Valine; Xanthine; D-Xylose; Zinc.